A KEGG organism pathway
Organism: Falco peregrinus (peregrine falcon) (Eukaryotes > Animals > Birds > Falconiformes) (part 4 of 12)
Genes are placed on KEGG's reference pathway by orthology. The organism may not use every step.

## Reaction sequence 42
Step 2: 1D-myo-Inositol 1,3,4-trisphosphate <=> D-myo-Inositol 3,4-bisphosphate. 1D-myo-Inositol 1,3,4-trisphosphate + H2O <=> D-myo-Inositol 3,4-bisphosphate + Orthophosphate (R03427, EC 3.1.3.57). Catalysed by inositol polyphosphate 1-phosphatase: INPP1 (101914982).
Step 3: D-myo-Inositol 3,4-bisphosphate <=> 1D-myo-Inositol 3-phosphate. D-myo-Inositol 3,4-bisphosphate + H2O <=> 1D-myo-Inositol 3-phosphate + Orthophosphate (R04372, EC 3.1.3.66). Catalysed by inositol polyphosphate-4-phosphatase: INPP4A (101918767), INPP4B (101920565).
Step 4: 1D-myo-Inositol 3-phosphate <=> myo-Inositol. 1D-myo-Inositol 3-phosphate + H2O <=> myo-Inositol + Orthophosphate (R01187, EC 3.1.3.25). Catalysed by myo-inositol-1(or 4)-monophosphatase: IMPA2 (101916145), IMPA1 (101919736).

## Reaction sequence 43
Step 1: L-Tryptophan <=> 5-Hydroxy-L-tryptophan. Tetrahydrobiopterin + L-Tryptophan + Oxygen <=> 5-Hydroxy-L-tryptophan + Dihydrobiopterin + H2O (R01814, EC 1.14.16.4). Catalysed by tryptophan 5-monooxygenase: TPH1 (101914983), TPH2 (101918183).
Step 2: 5-Hydroxy-L-tryptophan <=> Serotonin. 5-Hydroxy-L-tryptophan <=> Serotonin + CO2 (R02701, EC 4.1.1.28). Catalysed by aromatic-L-amino-acid/L-tryptophan decarboxylase: DDC (101922826).
Step 3: Serotonin <=> N-Acetylserotonin. Acetyl-CoA + Serotonin <=> CoA + N-Acetylserotonin (R02911, EC 2.3.1.87). Catalysed by arylalkylamine N-acetyltransferase: AANAT (101917150).
Step 4: N-Acetylserotonin <=> Melatonin. S-Adenosyl-L-methionine + N-Acetylserotonin <=> S-Adenosyl-L-homocysteine + Melatonin (R03130, EC 2.1.1.4). Catalysed by acetylserotonin O-methyltransferase: ASMT (101921940).

## Reaction sequence 44 (genes listed for only part of it)
Step 1: L-Histidine <=> Urocanate. L-Histidine <=> Urocanate + Ammonia (R01168, EC 4.3.1.3). Catalysed by histidine ammonia-lyase: HAL (101910660).
Step 2: Urocanate <=> 4-Imidazolone-5-propanoate. 4-Imidazolone-5-propanoate <=> Urocanate + H2O (R02914, EC 4.2.1.49). Catalysed by urocanate hydratase: UROC1 (101911839).
Step 3: 4-Imidazolone-5-propanoate <=> N-Formimino-L-glutamate. 4-Imidazolone-5-propanoate + H2O <=> N-Formimino-L-glutamate (R02288, EC 3.5.2.7). Catalysed by imidazolonepropionase: AMDHD1 (101917071).
Step 4: N-Formimino-L-glutamate <=> N-Formyl-L-glutamate. Reaction R02286. No gene is listed for this step.
Step 5: N-Formyl-L-glutamate <=> L-Glutamate. Reaction R00525. No gene is listed for this step.
Alternative to steps 4-5: N-Formimino-L-glutamate <=> L-Glutamate. 5-Formiminotetrahydrofolate + L-Glutamate <=> Tetrahydrofolate + N-Formimino-L-glutamate (R02287, EC 2.1.2.5). Catalysed by glutamate formiminotransferase / formiminotetrahydrofolate cyclodeaminase: FTCD (101910482).

## Reaction sequence 45
Step 1: Glycine + Lipoylprotein <=> [Protein]-S8-aminomethyldihydrolipoyllysine + CO2 (R03425, EC 1.4.4.2). Catalysed by glycine cleavage system P protein (glycine dehydrogenase): GLDC (101917872).
Step 2: [Protein]-S8-aminomethyldihydrolipoyllysine + Tetrahydrofolate <=> Dihydrolipoylprotein + 5,10-Methylenetetrahydrofolate + Ammonia (R04125, EC 2.1.2.10). Catalysed by glycine cleavage system T protein (aminomethyltransferase): AMT (101919118).
Step 3: Dihydrolipoylprotein <=> Lipoylprotein. Dihydrolipoylprotein + NAD+ <=> Lipoylprotein + NADH + H+ (R03815, EC 1.8.1.4). Catalysed by dihydrolipoyl dehydrogenase: DLD.
Step 4: From the substrate of step 2: Glycine + Tetrahydrofolate <=> Ammonia + 5,10-Methylenetetrahydrofolate. Glycine + Tetrahydrofolate + NAD+ <=> 5,10-Methylenetetrahydrofolate + Ammonia + CO2 + NADH + H+ (R01221, EC 1.4.1.27). Catalysed by glycine cleavage system P protein (glycine dehydrogenase): GLDC; dihydrolipoyl dehydrogenase: DLD; glycine cleavage system T protein (aminomethyltransferase): AMT; glycine cleavage system H protein: GCSH (101916073).

## Reaction sequence 46
Step 1: D-Galactose <=> alpha-D-Galactose (R10619, EC 5.1.3.3). Catalysed by aldose 1-epimerase: GALM (101924428).
Step 2: alpha-D-Galactose <=> alpha-D-Galactose 1-phosphate. ATP + alpha-D-Galactose <=> ADP + alpha-D-Galactose 1-phosphate (R01092, EC 2.7.1.6). Catalysed by galactokinase: GALK1 (101922920).
Step 3: alpha-D-Galactose 1-phosphate + UDP-glucose <=> UDP-alpha-D-galactose + D-Glucose 1-phosphate. UDP-glucose + alpha-D-Galactose 1-phosphate <=> D-Glucose 1-phosphate + UDP-alpha-D-galactose (R00955, EC 2.7.7.12). Catalysed by UDPglucose--hexose-1-phosphate uridylyltransferase: GALT (101921959).
Step 4: UDP-alpha-D-galactose <=> UDP-glucose. UDP-glucose <=> UDP-alpha-D-galactose (R00291, EC 5.1.3.2). Catalysed by UDP-glucose 4-epimerase: GALE (101924090).

## Reaction sequence 47
Step 1: N-Acylsphingosine <=> Galactosylceramide. UDP-alpha-D-galactose + N-Acylsphingosine <=> UDP + Galactosylceramide (R01500, EC 2.4.1.47). Catalysed by ceramide galactosyltransferase: UGT8 (101914948), 101924669.
Step 2: Galactosylceramide <=> Sulfatide. 3'-Phosphoadenylyl sulfate + Galactosylceramide <=> Adenosine 3',5'-bisphosphate + Sulfatide (R04017, EC 2.8.2.11). Catalysed by galactosylceramide sulfotransferase: GAL3ST1 (101914565).
Step 3: New starting compound: 1-Alkyl-2-acylglycerol <=> Galactosyl-1-alkyl-2-acylglycerol. 1-Alkyl-2-acylglycerol + UDP-alpha-D-galactose <=> Galactosyl-1-alkyl-2-acylglycerol + UDP (R10804, EC 2.4.1.47). Catalysed by ceramide galactosyltransferase: UGT8, 101924669.
Step 4: Galactosyl-1-alkyl-2-acylglycerol <=> Seminolipid. 3'-Phosphoadenylyl sulfate + Galactosyl-1-alkyl-2-acylglycerol <=> Adenosine 3',5'-bisphosphate + Seminolipid (R10805, EC 2.8.2.11). Catalysed by galactosylceramide sulfotransferase: GAL3ST1.

## Reaction sequence 48 (genes listed for only part of it)
Step 1: Dermatan sulfate <=> (GalNAc)2 (GlcA)1 (LIdoA)1 (S)3. Reaction R07820. No gene is listed for this step.
Step 2: (GalNAc)2 (GlcA)1 (LIdoA)1 (S)3 <=> (GalNAc)2 (GlcA)1 (LIdoA)1 (S)2. G13041 + H2O <=> G13042 + Sulfate (R07821, EC 3.1.6.13). Catalysed by iduronate 2-sulfatase: IDS.
Step 3: (GalNAc)2 (GlcA)1 (LIdoA)1 (S)2 <=> (GalNAc)2 (GlcA)1 (S)2. G13042 + H2O <=> G12336 + L-Iduronic acid (R07822, EC 3.2.1.76). Catalysed by L-iduronidase: IDUA.
Step 4: (GalNAc)2 (GlcA)1 (S)2 <=> (GalNAc)2 (GlcA)1 (S)1. G12336 + H2O <=> G13043 + Sulfate (R07823, EC 3.1.6.12). Catalysed by arylsulfatase B: ARSB (101910790).
Step 5: (GalNAc)2 (GlcA)1 (S)1 <=> DWA-2. G13043 + H2O <=> DWA-2 + N-Acetylgalactosamine (R07824, EC 3.2.1.35). Catalysed by hyaluronoglucosaminidase: HYAL3 (101911022), SPAM1 (101919114), HYAL1 (101919242), HYAL4 (101919279), HYAL2 (101919413), 101919451.

## Reaction sequence 49
Step 1: Acetyl-CoA <=> Malonyl-CoA. ATP + Acetyl-CoA + HCO3- <=> ADP + Orthophosphate + Malonyl-CoA (R00742, EC 6.4.1.2). Catalysed by acetyl-CoA carboxylase / biotin carboxylase 2: ACACB (101913090); acetyl-CoA carboxylase / biotin carboxylase 1: ACACA (101913191).
Step 2: Malonyl-CoA <=> Malonyl-[acyl-carrier protein]. Malonyl-CoA + Acyl-carrier protein <=> CoA + Malonyl-[acyl-carrier protein] (R01626, EC 2.3.1.39, 2.3.1.85). Catalysed by [acyl-carrier-protein] S-malonyltransferase: MCAT (101921574); fatty acid synthase, animal type: FASN.
Step 3: From the substrate of step 1: Acetyl-CoA <=> Acetyl-[acyl-carrier protein]. Acetyl-CoA + Acyl-carrier protein <=> CoA + Acetyl-[acyl-carrier protein] (R01624, EC 2.3.1.85). Catalysed by fatty acid synthase, animal type: FASN.
Step 4: Acetyl-[acyl-carrier protein] + Malonyl-[acyl-carrier protein] <=> Acetoacetyl-[acp]. Reaction R04355 (FASN, OXSM), as in step 1 of reaction sequence 1.

## Reaction sequence 50
Step 1: sn-Glycerol 3-phosphate <=> 1-Acyl-sn-glycerol 3-phosphate. sn-Glycerol 3-phosphate + Acyl-CoA <=> 1-Acyl-sn-glycerol 3-phosphate + CoA (R00851, EC 2.3.1.15). Catalysed by glycerol-3-phosphate O-acyltransferase 1/2: GPAM (101912979), GPAT2 (101921843); glycerol-3-phosphate O-acyltransferase 3/4: AGPAT9 (101910397), GPAT4 (101914971), 101924991.
Step 2: 1-Acyl-sn-glycerol 3-phosphate <=> Phosphatidate. Phosphatidate + CoA <=> 1-Acyl-sn-glycerol 3-phosphate + Acyl-CoA (R02241, EC 2.3.1.51). Catalysed by lysophosphatidate acyltransferase: AGPAT2 (101911494), 101911752, AGPAT1 (101912809); lysocardiolipin and lysophospholipid acyltransferase: LCLAT1 (101918313); lysophospholipid acyltransferase 1/2: MBOAT1 (101918731), MBOAT2 (101923586); lysophosphatidic acid acyltransferase / lysophosphatidylinositol acyltransferase: AGPAT4 (101918192), AGPAT3 (101923526); lysophosphatidiate acyltransferase: AGPAT5 (101911519).
Step 3: Phosphatidate <=> 1,2-Diacyl-sn-glycerol. Phosphatidate + H2O <=> 1,2-Diacyl-sn-glycerol + Orthophosphate (R02239, EC 3.1.3.4). Catalysed by phospholipid phosphatase: PLPP1 (101914539), PLPP3 (101919468), PLPP2 (101924183); phosphatidate phosphatase LPIN: LPIN3 (101912801), LPIN1 (101917587), LPIN2 (101922538).
Step 4: 1,2-Diacyl-sn-glycerol <=> Triacylglycerol. Triacylglycerol + CoA <=> 1,2-Diacyl-sn-glycerol + Acyl-CoA (R02251, EC 2.3.1.20). Catalysed by diacylglycerol O-acyltransferase 1: DGAT1 (106112364); diacylglycerol O-acyltransferase 2: 101917877, DGAT2 (101924658).

## Reaction sequence 51
Step 1: D-Fructose 6-phosphate <=> D-Glucosamine 6-phosphate. L-Glutamine + D-Fructose 6-phosphate <=> L-Glutamate + D-Glucosamine 6-phosphate (R00768, EC 2.6.1.16). Catalysed by glutamine---fructose-6-phosphate transaminase (isomerizing): GFPT1 (101912380), GFPT2 (101917603).
Step 2: D-Glucosamine 6-phosphate <=> N-Acetyl-D-glucosamine 6-phosphate. Acetyl-CoA + D-Glucosamine 6-phosphate <=> CoA + N-Acetyl-D-glucosamine 6-phosphate (R02058, EC 2.3.1.4). Catalysed by glucosamine-phosphate N-acetyltransferase: GNPNAT1 (101922674).
Step 3: N-Acetyl-D-glucosamine 6-phosphate <=> N-Acetyl-alpha-D-glucosamine 1-phosphate (R08193, EC 5.4.2.3). Catalysed by phosphoacetylglucosamine mutase: PGM3 (101915380).
Step 4: N-Acetyl-alpha-D-glucosamine 1-phosphate <=> UDP-N-acetyl-alpha-D-glucosamine. UTP + N-Acetyl-alpha-D-glucosamine 1-phosphate <=> Diphosphate + UDP-N-acetyl-alpha-D-glucosamine (R00416, EC 2.7.7.23). Catalysed by UDP-N-acetylglucosamine/UDP-N-acetylgalactosamine diphosphorylase: UAP1L1 (101914606), UAP1 (101919583).

## Reaction sequence 52
Step 1: L-Ornithine <=> L-Glutamate 5-semialdehyde. L-Ornithine + 2-Oxoglutarate <=> L-Glutamate 5-semialdehyde + L-Glutamate (R00667, EC 2.6.1.13). Catalysed by ornithine--oxo-acid transaminase: OAT (101915373).
Step 2: L-Glutamate 5-semialdehyde <=> (S)-1-Pyrroline-5-carboxylate. L-Glutamate 5-semialdehyde <=> (S)-1-Pyrroline-5-carboxylate + H2O (R03314). Non-enzymatic.
Step 3: (S)-1-Pyrroline-5-carboxylate <=> L-Proline. L-Proline + NAD+ <=> (S)-1-Pyrroline-5-carboxylate + NADH + H+ (R01248, EC 1.5.1.2). Catalysed by pyrroline-5-carboxylate reductase: PYCR1 (101915359), PYCR3 (101918625). Alternatively: L-Proline + NADP+ <=> (S)-1-Pyrroline-5-carboxylate + NADPH + H+ (R01251, EC 1.5.1.2). Catalysed by pyrroline-5-carboxylate reductase: PYCR1, PYCR3.
Step 4: L-Proline <=> (S)-1-Pyrroline-5-carboxylate. L-Proline + Quinone <=> (S)-1-Pyrroline-5-carboxylate + Hydroquinone (R01253, EC 1.5.5.2). Catalysed by proline dehydrogenase: PRODH (101912038).

## Reaction sequence 53
Step 1: C22970 <=> C22971. C22970 + H2O <=> C22971 + Hexadecanoic acid (R13398, EC 3.-.-.-). Catalysed by GPI inositol-deacylase: PGAP1 (101913959).
Step 2: C22971 <=> C22963. C22971 + H2O <=> C22963 + Ethanolamine phosphate (R13399, EC 3.1.-.-). Catalysed by ethanolamine phosphate phosphodiesterase: MPPE1 (101914471).
Step 3: C22963 <=> C22964. C22963 + H2O <=> C22964 + Unsaturated fatty acid (R13394, EC 3.1.1.-). Catalysed by post-GPI attachment to proteins factor 3: PGAP3 (101914562).
Step 4: C22964 <=> C22965. C22964 + Stearoyl-CoA <=> C22965 + CoA (R13396, EC 2.3.1.-). Catalysed by post-GPI attachment to proteins factor 2: PGAP2 (101915431).

## Reaction sequence 54
Step 1: 3-Phospho-D-glycerate <=> 3-Phosphonooxypyruvate. 3-Phospho-D-glycerate + NAD+ <=> 3-Phosphonooxypyruvate + NADH + H+ (R01513, EC 1.1.1.95). Catalysed by D-3-phosphoglycerate dehydrogenase / 2-oxoglutarate reductase: PHGDH (101922791).
Step 2: 3-Phosphonooxypyruvate <=> O-Phospho-L-serine. O-Phospho-L-serine + 2-Oxoglutarate <=> 3-Phosphonooxypyruvate + L-Glutamate (R04173, EC 2.6.1.52). Catalysed by phosphoserine aminotransferase: PSAT1 (101917940).
Step 3: O-Phospho-L-serine <=> L-Serine. O-Phospho-L-serine + H2O <=> L-Serine + Orthophosphate (R00582, EC 3.1.3.3). Catalysed by phosphoserine phosphatase: PSPH (101920722).

## Reaction sequence 55
Step 1: L-Glutamate <=> 4-Aminobutanoate. L-Glutamate <=> 4-Aminobutanoate + CO2 (R00261, EC 4.1.1.15). Catalysed by glutamate decarboxylase: GAD2 (101914974), GAD1 (101923004).
Step 2: 4-Aminobutanoate <=> Succinate semialdehyde. 4-Aminobutanoate + 2-Oxoglutarate <=> Succinate semialdehyde + L-Glutamate (R01648, EC 2.6.1.19). Catalysed by 4-aminobutyrate aminotransferase / (S)-3-amino-2-methylpropionate transaminase: ABAT (101911658).
Step 3: Succinate semialdehyde <=> Succinate. Succinate semialdehyde + NAD+ + H2O <=> Succinate + NADH + H+ (R00713, EC 1.2.1.24). Catalysed by succinate-semialdehyde dehydrogenase: ALDH5A1 (101913385).

## Reaction sequence 56
Step 1: Dimethylallyl diphosphate + Isopentenyl diphosphate <=> Geranyl diphosphate. Dimethylallyl diphosphate + Isopentenyl diphosphate <=> Diphosphate + Geranyl diphosphate (R01658, EC 2.5.1.1). Catalysed by farnesyl diphosphate synthase: FDPS (101918908); geranylgeranyl diphosphate synthase, type III: GGPS1 (101911343).
Step 2: Geranyl diphosphate + Isopentenyl diphosphate <=> trans,trans-Farnesyl diphosphate. Geranyl diphosphate + Isopentenyl diphosphate <=> Diphosphate + trans,trans-Farnesyl diphosphate (R02003, EC 2.5.1.10). Catalysed by farnesyl diphosphate synthase: FDPS; geranylgeranyl diphosphate synthase, type III: GGPS1.
Step 3: trans,trans-Farnesyl diphosphate + Isopentenyl diphosphate <=> Geranylgeranyl diphosphate. trans,trans-Farnesyl diphosphate + Isopentenyl diphosphate <=> Diphosphate + Geranylgeranyl diphosphate (R02061, EC 2.5.1.29). Catalysed by geranylgeranyl diphosphate synthase, type III: GGPS1.

## Reaction sequence 57
Step 1: 1D-myo-Inositol 1,3,4-trisphosphate <=> 1D-myo-Inositol 1,3,4,6-tetrakisphosphate. ATP + 1D-myo-Inositol 1,3,4-trisphosphate <=> ADP + 1D-myo-Inositol 1,3,4,6-tetrakisphosphate (R03429, EC 2.7.1.159). Catalysed by inositol-1,3,4-trisphosphate 5/6-kinase / inositol-tetrakisphosphate 1-kinase: ITPK1 (101920131).
Step 2: 1D-myo-Inositol 1,3,4,6-tetrakisphosphate <=> 1D-myo-Inositol 1,3,4,5,6-pentakisphosphate. ATP + 1D-myo-Inositol 1,3,4,6-tetrakisphosphate <=> ADP + 1D-myo-Inositol 1,3,4,5,6-pentakisphosphate (R03478, EC 2.7.1.140). Catalysed by inositol-polyphosphate multikinase: IPMK (101922653).
Step 3: 1D-myo-Inositol 1,3,4,5,6-pentakisphosphate <=> Phytic acid. Phytic acid + ADP <=> 1D-myo-Inositol 1,3,4,5,6-pentakisphosphate + ATP (R05202, EC 2.7.1.158). Catalysed by inositol-pentakisphosphate 2-kinase: IPPK (101918249).

## Reaction sequence 58
Step 1: (Gal)2 (GlcA)1 (Xyl)1 (Ser)1 <=> (Gal)2 (GalNAc)1 (GlcA)1 (Xyl)1 (Ser)1. UDP-N-acetyl-D-galactosamine + G00157 <=> UDP + G00158 (R05929, EC 2.4.1.174). Catalysed by chondroitin sulfate N-acetylgalactosaminyltransferase 1/2: CSGALNACT1 (101910473), CSGALNACT2 (101919107).
Step 2: (Gal)2 (GalNAc)1 (GlcA)1 (Xyl)1 (Ser)1 <=> (Gal)2 (GalNAc)1 (GlcA)2 (Xyl)1 (Ser)1. UDP-D-glucuronate + G00158 <=> UDP + G00159 (R05931, EC 2.4.1.226). Catalysed by chondroitin polymerizing factor: CHPF (101923812); chondroitin polymerizing factor 2: CHPF2 (101911790); chondroitin sulfate synthase: CHSY1 (101919161), CHSY3 (101919353).
Step 3: (Gal)2 (GalNAc)1 (GlcA)2 (Xyl)1 (Ser)1 <=> (Gal)2 (GalNAc)2 (GlcA)2 (Xyl)1 (Ser)1. UDP-N-acetyl-D-galactosamine + G00159 <=> UDP + G00160 (R05932, EC 2.4.1.175). Catalysed by chondroitin polymerizing factor: CHPF; chondroitin sulfate synthase: CHSY1, CHSY3.

## Reaction sequence 59
Step 1: (Gal)2 (GlcA)1 (Xyl)1 (Ser)1 <=> (Gal)2 (GlcA)1 (GlcNAc)1 (Xyl)1 (Ser)1. UDP-N-acetyl-D-glucosamine + G00157 <=> UDP + G00162 (R05930, EC 2.4.1.223). Catalysed by alpha-1,4-N-acetylglucosaminyltransferase EXTL2: EXTL2 (101920946); alpha-1,4-N-acetylglucosaminyltransferase EXTL3: EXTL3 (101917228).
Step 2: (Gal)2 (GlcA)1 (GlcNAc)1 (Xyl)1 (Ser)1 <=> (Gal)2 (GlcA)2 (GlcNAc)1 (Xyl)1 (Ser)1. UDP-D-glucuronate + G00162 <=> UDP + G00163 (R05935, EC 2.4.1.225). Catalysed by glucuronyl/N-acetylglucosaminyl transferase EXT1: EXT1 (101919384), EXTL1 (101922176); glucuronyl/N-acetylglucosaminyl transferase EXT2: EXT2 (101923547).
Step 3: (Gal)2 (GlcA)2 (GlcNAc)1 (Xyl)1 (Ser)1 <=> (Gal)2 (GlcA)2 (GlcNAc)2 (Xyl)1 (Ser)1. UDP-N-acetyl-D-glucosamine + G00163 <=> UDP + G00164 (R05936, EC 2.4.1.224). Catalysed by alpha-1,4-N-acetylglucosaminyltransferase EXTL3: EXTL3.

## Reaction sequence 60
Step 1: L-Arginine <=> Guanidinoacetate. L-Arginine + Glycine <=> L-Ornithine + Guanidinoacetate (R00565, EC 2.1.4.1). Catalysed by glycine amidinotransferase: GATM (101924010).
Step 2: Guanidinoacetate <=> Creatine. S-Adenosyl-L-methionine + Guanidinoacetate <=> S-Adenosyl-L-homocysteine + Creatine (R01883, EC 2.1.1.2). Catalysed by guanidinoacetate N-methyltransferase: GAMT (101922263).
Step 3: Creatine <=> Phosphocreatine. ATP + Creatine <=> ADP + Phosphocreatine (R01881, EC 2.7.3.2). Catalysed by creatine kinase: CKMT1B (101919374), CKB (101919910), CKMT2 (101924783); creatine kinase M-type: CKM (101921119).
Step 4: Phosphocreatine <=> Creatinine. Phosphocreatine <=> Creatinine + Orthophosphate (R07420). Non-enzymatic.

## Reaction sequence 61
Step 1: L-Glutamate <=> L-Glutamyl 5-phosphate. ATP + L-Glutamate <=> ADP + L-Glutamyl 5-phosphate (R00239, EC 2.7.2.11). Catalysed by delta-1-pyrroline-5-carboxylate synthetase: ALDH18A1 (101922420).
Step 2: L-Glutamyl 5-phosphate <=> L-Glutamate 5-semialdehyde. L-Glutamate 5-semialdehyde + Orthophosphate + NADP+ <=> L-Glutamyl 5-phosphate + NADPH + H+ (R03313, EC 1.2.1.41). Catalysed by delta-1-pyrroline-5-carboxylate synthetase: ALDH18A1.
Step 3: L-Glutamate 5-semialdehyde <=> (S)-1-Pyrroline-5-carboxylate. L-Glutamate 5-semialdehyde <=> (S)-1-Pyrroline-5-carboxylate + H2O (R03314). Non-enzymatic.
Step 4: (S)-1-Pyrroline-5-carboxylate <=> L-Proline. Reaction R01251 (PYCR1, PYCR3), as in step 3 of reaction sequence 52.

## Reaction sequence 62
Step 1: Triacylglycerol <=> 1,2-Diacyl-sn-glycerol. Triacylglycerol + H2O <=> 1,2-Diacyl-sn-glycerol + Fatty acid (R02250, EC 3.1.1.3). Catalysed by bile salt-stimulated lipase: CEL (101923857); pancreatic triacylglycerol lipase: PNLIP (101916875); pancreatic lipase-related protein 3: 101917748, 101917926; patatin-like phospholipase domain-containing protein 2: 101917296, PNPLA2 (101922710); hepatic triacylglycerol lipase: LIPC (101913193); endothelial lipase: LIPG (101920841).
Step 2: 1,2-Diacyl-sn-glycerol <=> 1-Acylglycerol. 1,2-Diacyl-sn-glycerol + H2O <=> 1-Acylglycerol + Fatty acid (R02687, EC 3.1.1.3). Catalysed by bile salt-stimulated lipase: CEL; pancreatic triacylglycerol lipase: PNLIP; pancreatic lipase-related protein 3: 101917748, 101917926; patatin-like phospholipase domain-containing protein 2: 101917296, PNPLA2; hepatic triacylglycerol lipase: LIPC; endothelial lipase: LIPG.
Step 3: 1-Acylglycerol <=> Glycerol. 1-Acylglycerol + H2O <=> Glycerol + Fatty acid (R01351, EC 3.1.1.23). Catalysed by acylglycerol lipase: MGLL (101916159).

## Reaction sequence 63
Step 1: Propanoyl-CoA <=> (S)-Methylmalonyl-CoA. ATP + Propanoyl-CoA + HCO3- <=> ADP + Orthophosphate + (S)-Methylmalonyl-CoA (R01859, EC 6.4.1.3). Catalysed by propionyl-CoA carboxylase alpha subunit: PCCA (101916837); propionyl-CoA carboxylase beta subunit: PCCB (101915463).
Step 2: (S)-Methylmalonyl-CoA <=> (R)-Methylmalonyl-CoA. (R)-Methylmalonyl-CoA <=> (S)-Methylmalonyl-CoA (R02765, EC 5.1.99.1). Catalysed by methylmalonyl-CoA/ethylmalonyl-CoA epimerase: MCEE (101914747).
Step 3: (R)-Methylmalonyl-CoA <=> Succinyl-CoA (R00833, EC 5.4.99.2). Catalysed by methylmalonyl-CoA mutase: MMUT (101922084).

## Reaction sequence 64
Step 1: Choline <=> Betaine aldehyde. Choline + Acceptor <=> Betaine aldehyde + Reduced acceptor (R01025, EC 1.1.99.1). Catalysed by choline dehydrogenase: CHDH (101911446).
Step 2: Betaine aldehyde <=> Betaine. Betaine aldehyde + NAD+ + H2O <=> Betaine + NADH + 2 H+ (R02565, EC 1.2.1.8). Catalysed by aldehyde dehydrogenase family 7 member A1: ALDH7A1. Alternatively: Betaine aldehyde + NADP+ + H2O <=> Betaine + NADPH + 2 H+ (R02566, EC 1.2.1.8). Catalysed by aldehyde dehydrogenase family 7 member A1: ALDH7A1.

## Reaction sequence 65
Step 1: Lactosylceramide <=> GM3. CMP-N-acetylneuraminate + Lactosylceramide <=> CMP + GM3 (R05937, EC 2.4.3.9). Catalysed by lactosylceramide alpha-2,3-sialyltransferase (sialyltransferase 9): ST3GAL5 (101917839).
Step 2: GM3 <=> GD3. CMP-N-acetylneuraminate + GM3 <=> CMP + GD3 (R05940, EC 2.4.3.8). Catalysed by alpha-N-acetylneuraminate alpha-2,8-sialyltransferase (sialyltransferase 8A): ST8SIA1 (101922614).
Step 3: GD3 <=> GT3. CMP-N-acetylneuraminate + GD3 <=> CMP + GT3 (R05947, EC 2.4.3.8). Catalysed by alpha-N-acetyl-neuraminate alpha-2,8-sialyltransferase (sialyltransferase 8E): ST8SIA5 (101917847); alpha-N-acetylneuraminate alpha-2,8-sialyltransferase (sialyltransferase 8A): ST8SIA1.

## Reaction sequence 66
Step 1: Choline <=> Choline phosphate. ATP + Choline <=> ADP + Choline phosphate (R01021, EC 2.7.1.32). Catalysed by choline/ethanolamine kinase: CHKA (101916642), CHKB (101924016).
Step 2: Choline phosphate <=> CDP-choline. CTP + Choline phosphate <=> Diphosphate + CDP-choline (R01890, EC 2.7.7.15). Catalysed by choline-phosphate cytidylyltransferase: PCYT1A (101918690), PCYT1B (101921202).
Step 3: CDP-choline <=> Phosphatidylcholine. CDP-choline + 1,2-Diacyl-sn-glycerol <=> CMP + Phosphatidylcholine (R01321, EC 2.7.8.2). Catalysed by diacylglycerol cholinephosphotransferase: CHPT1 (101911330); choline/ethanolamine phosphotransferase: CEPT1 (101917473).

## Reaction sequence 67
Step 1: Phosphatidylethanolamine <=> Phosphatidyl-N-methylethanolamine. S-Adenosyl-L-methionine + Phosphatidylethanolamine <=> S-Adenosyl-L-homocysteine + Phosphatidyl-N-methylethanolamine (R02056, EC 2.1.1.17). Catalysed by phosphatidylethanolamine/phosphatidyl-N-methylethanolamine N-methyltransferase: PEMT (101915767).
Step 2: Phosphatidyl-N-methylethanolamine <=> Phosphatidyl-N-dimethylethanolamine. S-Adenosyl-L-methionine + Phosphatidyl-N-methylethanolamine <=> S-Adenosyl-L-homocysteine + Phosphatidyl-N-dimethylethanolamine (R03424, EC 2.1.1.71). Catalysed by phosphatidylethanolamine/phosphatidyl-N-methylethanolamine N-methyltransferase: PEMT.
Step 3: Phosphatidyl-N-dimethylethanolamine <=> Phosphatidylcholine. S-Adenosyl-L-methionine + Phosphatidyl-N-dimethylethanolamine <=> S-Adenosyl-L-homocysteine + Phosphatidylcholine (R01320, EC 2.1.1.71). Catalysed by phosphatidylethanolamine/phosphatidyl-N-methylethanolamine N-methyltransferase: PEMT.

## Reaction sequence 68
Step 1: Ethanolamine <=> Ethanolamine phosphate. ATP + Ethanolamine <=> ADP + Ethanolamine phosphate (R01468, EC 2.7.1.82). Catalysed by ethanolamine kinase: ETNK2 (101916810), ETNK1 (101922963); choline/ethanolamine kinase: CHKA, CHKB.
Step 2: Ethanolamine phosphate <=> CDP-ethanolamine. CTP + Ethanolamine phosphate <=> Diphosphate + CDP-ethanolamine (R02038, EC 2.7.7.14). Catalysed by ethanolamine-phosphate cytidylyltransferase: PCYT2 (101911186).
Step 3: CDP-ethanolamine <=> Phosphatidylethanolamine. CDP-ethanolamine + 1,2-Diacyl-sn-glycerol <=> CMP + Phosphatidylethanolamine (R02057, EC 2.7.8.1). Catalysed by ethanolaminephosphotransferase: 101914189, SELENOI (101923994); choline/ethanolamine phosphotransferase: CEPT1.

## Reaction sequence 69 (genes listed for only part of it)
Step 1: D-Glucose 1-phosphate <=> UDP-glucose. Reaction R00289 (UGP2), as in step 1 of reaction sequence 20.
Step 2: UDP-glucose <=> Amylose. UDP-glucose + Amylose <=> UDP + Amylose (R00292, EC 2.4.1.11). Catalysed by glycogen synthase: GYS2 (101918224); glycogenin: GYG2 (101918206), GYG1 (101922940).
Step 3: From the substrate of step 1: D-Glucose 1-phosphate <=> ADP-glucose. Reaction R00948. No gene is listed for this step.
Step 4: ADP-glucose <=> Amylose. Reaction R02421. No gene is listed for this step.
Step 5: Amylose <=> Starch (R02110, EC 2.4.1.18). Catalysed by 1,4-alpha-glucan branching enzyme: GBE1 (101924110).

## Reaction sequence 70
Step 1: Betaine <=> N,N-Dimethylglycine. Betaine + L-Homocysteine <=> N,N-Dimethylglycine + L-Methionine (R02821, EC 2.1.1.5). Catalysed by betaine-homocysteine S-methyltransferase: BHMT (101910450).
Step 2: N,N-Dimethylglycine <=> Sarcosine. N,N-Dimethylglycine + Tetrahydrofolate + Electron-transferring flavoprotein <=> Sarcosine + 5,10-Methylenetetrahydrofolate + Reduced electron-transferring flavoprotein (R01565, EC 1.5.8.4). Catalysed by dimethylglycine dehydrogenase: DMGDH (101910969).
Step 3: Sarcosine <=> Glycine. Sarcosine + Tetrahydrofolate + Electron-transferring flavoprotein <=> Glycine + 5,10-Methylenetetrahydrofolate + Reduced electron-transferring flavoprotein (R00611, EC 1.5.8.3). Catalysed by sarcosine dehydrogenase: SARDH (101910621).

## Reaction sequence 71
Step 1: D-Mannose <=> D-Mannose 6-phosphate. ATP + D-Mannose <=> ADP + D-Mannose 6-phosphate (R01326, EC 2.7.1.1). Catalysed by hexokinase: HK3, HK1, HKDC1, HK2.
Step 2: D-Mannose 6-phosphate <=> D-Mannose 1-phosphate (R01818, EC 5.4.2.8). Catalysed by phosphomannomutase: PMM2 (101911830), PMM1 (101923583).
Step 3: D-Mannose 1-phosphate <=> GDP-mannose. GTP + D-Mannose 1-phosphate <=> Diphosphate + GDP-mannose (R00885, EC 2.7.7.13). Catalysed by mannose-1-phosphate guanylyltransferase: GMPPA (101914269), GMPPB (101918597).

## Reaction sequence 72 (genes listed for only part of it)
Step 1: Putrescine <=> N-Acetylputrescine. Reaction R01156. No gene is listed for this step.
Step 2: N-Acetylputrescine <=> N4-Acetylaminobutanal. N-Acetylputrescine + H2O + Oxygen <=> N4-Acetylaminobutanal + Ammonia + Hydrogen peroxide (R04025, EC 1.4.3.4). Catalysed by monoamine oxidase: MAOB (101910636), MAOA (101922822).
Step 3: N4-Acetylaminobutanal <=> 4-Acetamidobutanoate. N4-Acetylaminobutanal + NAD+ + H2O <=> 4-Acetamidobutanoate + NADH + H+ (R05050, EC 1.2.1.3). Catalysed by aldehyde dehydrogenase (NAD+): ALDH2 (101923880); aldehyde dehydrogenase family 9 member A1: ALDH9A1 (101920083); aldehyde dehydrogenase family 7 member A1: ALDH7A1.
Step 4: 4-Acetamidobutanoate <=> 4-Aminobutanoate. Reaction R01987. No gene is listed for this step.

## Reaction sequence 73
Step 1: N-Acylsphingosine <=> Glucosylceramide. UDP-glucose + N-Acylsphingosine <=> UDP + Glucosylceramide (R01497, EC 2.4.1.80). Catalysed by ceramide glucosyltransferase: UGCG (101913100).
Step 2: Glucosylceramide <=> Lactosylceramide. Glucosylceramide + UDP-alpha-D-galactose <=> Lactosylceramide + UDP (R03354, EC 2.4.1.274). Catalysed by beta-1,4-galactosyltransferase 6: B4GALT6 (101914158); beta-1,4-galactosyltransferase 5: B4GALT5 (101916927).

## Reaction sequence 74
Step 1: L-Glutamate <=> gamma-L-Glutamyl-L-cysteine. ATP + L-Glutamate + L-Cysteine <=> ADP + Orthophosphate + gamma-L-Glutamyl-L-cysteine (R00894, EC 6.3.2.2). Catalysed by glutamate---cysteine ligase catalytic subunit: GCLC (101924789); glutamate---cysteine ligase regulatory subunit: GCLM (101925004).
Step 2: gamma-L-Glutamyl-L-cysteine <=> Glutathione. ATP + gamma-L-Glutamyl-L-cysteine + Glycine <=> ADP + Orthophosphate + Glutathione (R00497, EC 6.3.2.3). Catalysed by glutathione synthase: GSS (101924823).

## Reaction sequence 75
Step 1: Sphingosine <=> Sphingosine 1-phosphate. Sphingosine + ATP <=> Sphingosine 1-phosphate + ADP (R01926, EC 2.7.1.91). Catalysed by sphingosine kinase: SPHK1 (101921272).
Step 2: Sphingosine 1-phosphate <=> Ethanolamine phosphate. Sphingosine 1-phosphate <=> Ethanolamine phosphate + Hexadecenal (R06516, EC 4.1.2.27). Catalysed by sphinganine-1-phosphate aldolase: SGPL1 (101910637).

## Reaction sequence 76
Step 1: Lactosylceramide <=> Globotriaosylceramide. UDP-D-galactose + Lactosylceramide <=> UDP + Globotriaosylceramide (R05960, EC 2.4.1.228). Catalysed by lactosylceramide 4-alpha-galactosyltransferase: A4GALT (101921227), 101921402.
Step 2: Globotriaosylceramide <=> Globoside. UDP-N-acetyl-D-galactosamine + Globotriaosylceramide <=> UDP + Globoside (R05962, EC 2.4.1.79). Catalysed by galactosylgalactosylglucosylceramide beta-D-acetylgalactosaminyltransferase: B3GALNT1 (101912356).

## Reaction sequence 77
Step 1: Lactosylceramide <=> Lc3Cer. UDP-N-acetyl-D-glucosamine + Lactosylceramide <=> UDP + Lc3Cer (R05971, EC 2.4.1.206). Catalysed by beta-1,3-N-acetylglucosaminyltransferase 5: B3GNT5 (101915210).
Step 2: Lc3Cer <=> Lc4Cer. UDP-D-galactose + Lc3Cer <=> UDP + Lc4Cer (R06006, EC 2.4.1.86). Catalysed by beta-1,3-galactosyltransferase 5: B3GALT5 (101920331); beta-1,3-galactosyltransferase 1: B3GALT1 (101920291); beta-1,3-galactosyltransferase 2: B3GALT2 (101915951), 106112240.

## Reaction sequence 78
Step 1: Starch <=> D-Glucose 1-phosphate. Starch + Orthophosphate <=> Amylose + D-Glucose 1-phosphate (R02111, EC 2.4.1.1). Catalysed by glycogen phosphorylase: PYGL (101912765), PYGB (101920493); glycogen debranching enzyme: AGL (101911809).
Step 2: D-Glucose 1-phosphate <=> D-Glucose 6-phosphate (R08639, EC 5.4.2.2). Catalysed by phosphoglucomutase: PGM1 (101921236).

## Reaction sequence 79
Step 1: GDP-mannose <=> GDP-4-dehydro-6-deoxy-D-mannose. GDP-mannose <=> GDP-4-dehydro-6-deoxy-D-mannose + H2O (R00888, EC 4.2.1.47). Catalysed by GDPmannose 4,6-dehydratase: GMDS (101916371).
Step 2: GDP-4-dehydro-6-deoxy-D-mannose <=> GDP-L-fucose. GDP-L-fucose + NADP+ <=> GDP-4-dehydro-6-deoxy-D-mannose + NADPH + H+ (R05692, EC 1.1.1.271). Catalysed by GDP-L-fucose synthase: GFUS (101920536), 101920690.

## Reaction sequence 80
Step 1: L-Fucose <=> L-Fucose 1-phosphate. ATP + L-Fucose <=> ADP + L-Fucose 1-phosphate (R03161, EC 2.7.1.52). Catalysed by fucokinase: FCSK (101919068).
Step 2: L-Fucose 1-phosphate <=> GDP-L-fucose. GTP + L-Fucose 1-phosphate <=> Diphosphate + GDP-L-fucose (R01951, EC 2.7.7.30). Catalysed by fucose-1-phosphate guanylyltransferase: FPGT (101917539).

## Reaction sequence 81 (genes listed for only part of it)
Step 1: Cholesterol <=> 7alpha-Hydroxycholesterol. Cholesterol + Oxygen + [Reduced NADPH---hemoprotein reductase] <=> 7alpha-Hydroxycholesterol + [Oxidized NADPH---hemoprotein reductase] + H2O (R01463, EC 1.14.14.23). Catalysed by cholesterol 7alpha-monooxygenase: 101912511.
Step 2: 7alpha-Hydroxycholesterol <=> 7alpha-Hydroxycholest-4-en-3-one. 7alpha-Hydroxycholesterol + NAD+ <=> 7alpha-Hydroxycholest-4-en-3-one + NADH + H+ (R04263, EC 1.1.1.181). Catalysed by cholest-5-ene-3beta,7alpha-diol 3beta-dehydrogenase: 101910304.
Step 3: 7alpha-Hydroxycholest-4-en-3-one <=> 4-Cholesten-7alpha,12alpha-diol-3-one. 7alpha-Hydroxycholest-4-en-3-one + [Reduced NADPH---hemoprotein reductase] + Oxygen <=> 4-Cholesten-7alpha,12alpha-diol-3-one + [Oxidized NADPH---hemoprotein reductase] + H2O (R04826, EC 1.14.14.139). Catalysed by sterol 12-alpha-hydroxylase: 101924073.
Step 4: 4-Cholesten-7alpha,12alpha-diol-3-one <=> 7alpha,12alpha-Dihydroxy-5beta-cholestan-3-one. 7alpha,12alpha-Dihydroxy-5beta-cholestan-3-one + NADP+ <=> 4-Cholesten-7alpha,12alpha-diol-3-one + NADPH + H+ (R04823, EC 1.3.1.3). Catalysed by 3-oxo-5-beta-steroid 4-dehydrogenase: AKR1D1 (101910289).
Step 5: 7alpha,12alpha-Dihydroxy-5beta-cholestan-3-one <=> 3alpha,7alpha,12alpha-Trihydroxy-5beta-cholestane. Reaction R04824 or R04825. No gene is listed for this step.
Step 6: 3alpha,7alpha,12alpha-Trihydroxy-5beta-cholestane <=> 3alpha,7alpha,12alpha,26-Tetrahydroxy-5beta-cholestane. 3alpha,7alpha,12alpha-Trihydroxy-5beta-cholestane + Oxygen + 2 H+ + 2 Reduced adrenal ferredoxin <=> 3alpha,7alpha,12alpha,26-Tetrahydroxy-5beta-cholestane + H2O + 2 Oxidized adrenal ferredoxin (R04807, EC 1.14.15.15). Catalysed by cholestanetriol 26-monooxygenase: 101912381.

This pathway is Metabolic pathways - Falco peregrinus (peregrine falcon).
KEGG pathway fpg01100
